A KEGG organism pathway
Organism: Polaromonas sp. Pch-P (Prokaryotes > Bacteria > Betaproteobacteria > Polaromonas)
Derived from the reference map by orthology, which does not show that the pathway is active here.

[Reaction sequence 1]
(1) Pyruvate => (S)-2-Acetolactate. (S)-2-Acetolactate + CO2 <=> 2 Pyruvate (R00226, EC 2.2.1.6). Catalysed by acetolactate synthase I/II/III large subunit: F7R28_11435, F7R28_14820; acetolactate synthase I/III small subunit: ilvN (F7R28_14815).
(2) (S)-2-Acetolactate <=> 3-Hydroxy-3-methyl-2-oxobutanoic acid (R05071, EC 1.1.1.86). Catalysed by ketol-acid reductoisomerase: ilvC (F7R28_14810).
(3) 3-Hydroxy-3-methyl-2-oxobutanoic acid <=> (R)-2,3-Dihydroxy-3-methylbutanoate. (R)-2,3-Dihydroxy-3-methylbutanoate + NADP+ <=> 3-Hydroxy-3-methyl-2-oxobutanoic acid + NADPH + H+ (R04440, EC 1.1.1.86). Catalysed by ketol-acid reductoisomerase: ilvC.
  Alternative to steps 2-3: (S)-2-Acetolactate => (R)-2,3-Dihydroxy-3-methylbutanoate. (R)-2,3-Dihydroxy-3-methylbutanoate + NADP+ <=> (S)-2-Acetolactate + NADPH + H+ (R04439, EC 1.1.1.86). Catalysed by ketol-acid reductoisomerase: ilvC.
(4) (R)-2,3-Dihydroxy-3-methylbutanoate => 3-Methyl-2-oxobutanoic acid. (R)-2,3-Dihydroxy-3-methylbutanoate <=> 3-Methyl-2-oxobutanoic acid + H2O (R04441, EC 4.2.1.9). Catalysed by dihydroxy-acid dehydratase: ilvD (F7R28_10785).
(5) 3-Methyl-2-oxobutanoic acid => L-Valine. L-Valine + 2-Oxoglutarate <=> 3-Methyl-2-oxobutanoic acid + L-Glutamate (R01214, EC 2.6.1.42). Catalysed by branched-chain amino acid aminotransferase: F7R28_03660.
(6) New starting compound: 2-Oxobutanoate => (S)-2-Aceto-2-hydroxybutanoate. Pyruvate + 2-Oxobutanoate <=> (S)-2-Aceto-2-hydroxybutanoate + CO2 (R08648, EC 2.2.1.6). Catalysed by acetolactate synthase I/II/III large subunit: F7R28_11435, F7R28_14820; acetolactate synthase I/III small subunit: ilvN.
(7) (S)-2-Aceto-2-hydroxybutanoate <=> (R)-3-Hydroxy-3-methyl-2-oxopentanoate (R05069, EC 1.1.1.86). Catalysed by ketol-acid reductoisomerase: ilvC.
(8) (R)-3-Hydroxy-3-methyl-2-oxopentanoate <=> (R)-2,3-Dihydroxy-3-methylpentanoate. (R)-2,3-Dihydroxy-3-methylpentanoate + NADP+ <=> (R)-3-Hydroxy-3-methyl-2-oxopentanoate + NADPH + H+ (R05068, EC 1.1.1.86). Catalysed by ketol-acid reductoisomerase: ilvC.
(9) (R)-2,3-Dihydroxy-3-methylpentanoate => (S)-3-Methyl-2-oxopentanoic acid. (R)-2,3-Dihydroxy-3-methylpentanoate <=> (S)-3-Methyl-2-oxopentanoic acid + H2O (R05070, EC 4.2.1.9). Catalysed by dihydroxy-acid dehydratase: ilvD.
(10) (S)-3-Methyl-2-oxopentanoic acid => L-Isoleucine. L-Isoleucine + 2-Oxoglutarate <=> (S)-3-Methyl-2-oxopentanoic acid + L-Glutamate (R02199, EC 2.6.1.42). Catalysed by branched-chain amino acid aminotransferase: F7R28_03660.

[Reaction sequence 2]
(1) 3-Methyl-2-oxobutanoic acid + Acetyl-CoA => alpha-Isopropylmalate. alpha-Isopropylmalate + CoA <=> Acetyl-CoA + 3-Methyl-2-oxobutanoic acid + H2O (R01213, EC 2.3.3.13). Catalysed by 2-isopropylmalate synthase: F7R28_14795, leuA (F7R28_14800).
(2) alpha-Isopropylmalate <=> (2R,3S)-3-Isopropylmalate. alpha-Isopropylmalate <=> 2-Isopropylmaleate + H2O (R03968, EC 4.2.1.33). Catalysed by 3-isopropylmalate/(R)-2-methylmalate dehydratase large subunit: leuC (F7R28_18275); 3-isopropylmalate/(R)-2-methylmalate dehydratase small subunit: leuD (F7R28_18280). Then: (2R,3S)-3-Isopropylmalate <=> 2-Isopropylmaleate + H2O (R04001, EC 4.2.1.33). Catalysed by 3-isopropylmalate/(R)-2-methylmalate dehydratase large subunit: leuC; 3-isopropylmalate/(R)-2-methylmalate dehydratase small subunit: leuD.
(3) (2R,3S)-3-Isopropylmalate => 4-Methyl-2-oxopentanoate. (2R,3S)-3-Isopropylmalate + NAD+ <=> (2S)-2-Isopropyl-3-oxosuccinate + NADH + H+ (R04426, EC 1.1.1.85). Catalysed by 3-isopropylmalate dehydrogenase: leuB (F7R28_18290). Then: 4-Methyl-2-oxopentanoate + CO2 <=> (2S)-2-Isopropyl-3-oxosuccinate (R01652). Non-enzymatic.

[Reaction sequence 3 (genes listed for only part of it)]
(1) Pyruvate => (R)-2-Methylmalate. Reaction R07399. No gene is listed for this step.
(2) (R)-2-Methylmalate => 2-Methylmaleate. (R)-2-Methylmalate <=> 2-Methylmaleate + H2O (R03896, EC 4.2.1.35). Catalysed by 3-isopropylmalate/(R)-2-methylmalate dehydratase large subunit: leuC; 3-isopropylmalate/(R)-2-methylmalate dehydratase small subunit: leuD.
(3) 2-Methylmaleate => D-erythro-3-Methylmalate. 2-Methylmaleate + H2O <=> D-erythro-3-Methylmalate (R03898, EC 4.2.1.35). Catalysed by 3-isopropylmalate/(R)-2-methylmalate dehydratase large subunit: leuC; 3-isopropylmalate/(R)-2-methylmalate dehydratase small subunit: leuD.
(4) D-erythro-3-Methylmalate => 2-Oxobutanoate. 2-Oxobutanoate + CO2 + NADH + H+ <=> D-erythro-3-Methylmalate + NAD+ (R00994, EC 1.1.1.85). Catalysed by 3-isopropylmalate dehydrogenase: leuB.

[Further reactions]
  L-Threonine => 2-Oxobutanoate. L-Threonine <=> 2-Oxobutanoate + Ammonia (R00996, EC 4.3.1.19). Catalysed by threonine dehydratase: F7R28_00545, F7R28_03240, ilvA (F7R28_20585).
  3-Methyl-2-oxobutanoic acid <=> L-Valine. L-Valine + Pyruvate <=> 3-Methyl-2-oxobutanoic acid + L-Alanine (R01215, EC 2.6.1.66). Catalysed by alanine-synthesizing transaminase: F7R28_11265.
  L-Leucine <=> 4-Methyl-2-oxopentanoate. L-Leucine + 2-Oxoglutarate <=> 4-Methyl-2-oxopentanoate + L-Glutamate (R01090, EC 2.6.1.42). Catalysed by branched-chain amino acid aminotransferase: F7R28_03660.

This pathway is Valine, leucine and isoleucine biosynthesis - Polaromonas sp. Pch-P.
KEGG pathway poo00290
Class: Metabolism > Amino acid metabolism

[Modules complete in this genome]
  Valine/isoleucine biosynthesis, pyruvate => valine / 2-oxobutanoate => isoleucine (M00019)
  Isoleucine biosynthesis, threonine => 2-oxobutanoate => isoleucine (M00570)
  Leucine biosynthesis, 2-oxoisovalerate => 2-oxoisocaproate (M00432)
